Vitamin b6 metabolism in Saccharomyces cerevisiae S288C
Subsystem of The Consensus Genome-Scale Metabolic Model of Yeast (hongzhonglu/digital_cell_course), a genome-scale metabolic model of Saccharomyces cerevisiae S288C. It holds 8 reactions and 3 genes.

- oxygen + pyridoxine 5'-phosphate => hydrogen peroxide + pyridoxal 5'-phosphate in the cytoplasm. pyridoxine 5'-phosphate oxidase (EC 1.4.3.5), encoded by PDX3 [YBR035C]. rxnDirection curated (PR #227)
- oxygen + pyridoxine => hydrogen peroxide + pyridoxal in the cytoplasm. pyridoxine oxidase (EC 1.4.3.5), encoded by PDX3 [YBR035C].
- ammonium + 2 H2O + 0.5 oxygen + pyridoxal => 2 hydrogen peroxide + pyridoxamine in the cytoplasm. pyridoxal oxidase (EC 1.4.3.5), encoded by PDX3 [YBR035C].
- ATP + pyridoxamine => ADP + H+ + pyridoxamine 5'-phosphate in the cytoplasm. pyridoxamine kinase, encoded by BUD17 [YNR027W].
- H2O + oxygen + pyridoxamine 5'-phosphate => ammonium + hydrogen peroxide + pyridoxal 5'-phosphate in the cytoplasm. pyridoxamine 5'-phosphate oxidase (EC 1.4.3.5), encoded by PDX3 [YBR035C].
- H2O + pyridoxamine 5'-phosphate => phosphate + pyridoxamine in the cytoplasm. pyridoxamine phosphatase, no gene assigned.
- ATP + pyridoxal => ADP + H+ + pyridoxal 5'-phosphate in the cytoplasm. pyridoxal kinase, encoded by BUD17 [YNR027W].
- NADP(+) + pyridoxine <=> H+ + NADPH + pyridoxal in the cytoplasm. Pyridoxine:NADP+ 4-oxidoreductase (EC 1.1.1.65), encoded by YPR127W. added after new annotation (PR #142)

Genes: PDX3, BUD17, YPR127W